Path2Models BMID000000140377: Various types of N-glycan biosynthesis
Organism: Sulfurospirillum deleyianum (strain ATCC 51133 / DSM 6946 / 5175)
1 reaction and 1 gene.
The model assigns no subsystems; reactions are grouped by the KEGG pathway of their KEGG reaction, so a group may be only a fragment of its pathway. Arrows are two-way because the pipeline did not curate directions.

1. R05976_c, EC 2.4.99.18
   Dolichyl diphosphate + MNXM9288 <=> Protein asparagine + MNXM9308  (intracellular)
   Genes: Sdel_1767
   KEGG R05976